filtered-Reactions.tbl (DriesClose/Validation-PaRMMoSaHN): BAI-PWY
Organism: an organism or community that the file does not name
6 reactions and 2 genes.

reaction | equation | compartment | EC | gene rule | PMID
rxn02890_c0: 3alpha-Hydroxy-5beta-cholanate:NAD+ oxidoreductase | NAD + Lithocholate <=> H+ + NADH + 3-Oxo-5beta-cholanate | cytosol | 1.1.1.52 | KDHFCO_08510 | -
rxn21854_c0: 3,7,12-trioxo-5beta-cholanate dehydrogenase | NAD + Cholate <=> H+ + NADH + (5beta,7alpha,12alpha)-7,12-dihydroxy-3-oxocholan-24-oate | cytosol | 1.1.1.52 | KDHFCO_08510 | -
rxn43871_c0 | H+ + NADH + 12-alpha-hydroxy-3 oxochol-4-enoate => NAD + (5beta,12alpha)-12-hydroxy-3-oxocholan-24-oate | cytosol | 1.3.1.114 | KDHFCO_01405 | -
rxn45097_c0: 3alpha-hydroxycholanate dehydrogenase (NAD+) utilizing DCA | NAD + Deoxycholate <=> H+ + NADH + (5beta,12alpha)-12-hydroxy-3-oxocholan-24-oate | cytosol | - | KDHFCO_08510 | -
rxn90075_c0: 3-alpha hydroxysteroid dehydrogenase, NAD+ dependent | NAD [cytosol] + Cholate [extracellular space] <=> H+ [cytosol] + NADH [cytosol] + (5beta,7alpha,12alpha)-7,12-dihydroxy-3-oxocholan-24-oate [extracellular space] | several | 1.1.1.52 | KDHFCO_08510 | -
rxn90082_c0: 3-dehydro-bile acid Δ4,6-reductase | H+ + NADH + 3-oxochol-4-en-24-oate-c0 => NAD + 3-Oxo-5beta-cholanate | cytosol | 1.3.1.114 | KDHFCO_01405 | -